2702.456 (emmamglass/bacterialvaginosis_interactions): Pentose phosphate pathway
Organism: Gardnerella vaginalis
13 reactions and 14 genes.
The model file names no subsystems; reactions are grouped by the subsystem or pathway that their identifiers have in BiGG, VMH, KEGG or MetaCyc, so a group may be only a fragment of its pathway.
Gene identifiers with a prefix, such as phau:PH4a_17015, appear to be sequence matches in KEGG and can belong to other species.

1. Ribokinase, EC 2.7.1.15
   D-Ribose + ATP <=> ADP + H+ + ribose-5-phosphate  (cytosol)
   Genes: phau:PH4a_17015

2. 5-phosphoribose pyrophosphorylase, EC 2.7.6.1
   ribose-5-phosphate + ATP <=> AMP + H+ + PRPP  (cytosol)
   Genes: gvh:HMPREF9231_0378 or gva:HMPREF0424_1015

3. 5-phosphoribose isomerase, EC 5.3.1.6
   ribose-5-phosphate <=> D-Ribulose5-phosphate  (cytosol)
   Genes: gva:HMPREF0424_0296

4. Erythrose-4-Phosphate Epimerase, EC 5.1.3.1
   D-Ribulose5-phosphate <=> D-Xylulose5-phosphate  (cytosol)
   Genes: gvh:HMPREF9231_0758

5. D-Xylulose 5-Phosphate D-Glyceraldehyde-3-Phosphate-Lyase (Adding Phosphate; Acetyl-Phosphate-Forming), EC 4.1.2.22, 4.1.2.9
   Phosphate + D-Xylulose5-phosphate => H2O + Glyceraldehyde3-phosphate + Acetylphosphate  (cytosol)
   Genes: gvg:HMPREF0421_20576

6. Transketolase, EC 2.2.1.1
   D-Xylulose5-phosphate + alpha-D-Ribose 5-phosphate <=> Sedoheptulose7-phosphate + Glyceraldehyde3-phosphate  (cytosol)
   Genes: gva:HMPREF0424_0902

7. D-Fructose 6-phosphate:D-glyceraldehyde-3-phosphate glycolaldehyde transferase, EC 2.2.1.1
   D-Xylulose5-phosphate + D-Erythrose4-phosphate <=> Glyceraldehyde3-phosphate + 6-O-phosphonato-beta-D-fructofuranose  (cytosol)
   Genes: gva:HMPREF0424_0902

8. Transaldolase, EC 2.2.1.2
   Glyceraldehyde3-phosphate + Sedoheptulose7-phosphate <=> D-fructose-6-phosphate + D-Erythrose4-phosphate  (cytosol)
   Genes: gvg:HMPREF0421_20790

9. Phosphogluconate Dehydrogenase (Decarboxylating), EC 1.1.1.351, 1.1.1.44
   NADP + 6-Phospho-D-gluconate <=> NADPH + CO2 + D-Ribulose5-phosphate  (cytosol)
   Genes: gva:HMPREF0424_0180 or snu:SPNA45_01674

10. Deoxyribokinase, EC 2.7.1.15
   deoxyribose-5-phosphate + ADP + H+ <=> Thyminose + ATP  (cytosol)
   Genes: phau:PH4a_17015

11. 6-phosphoglucose dehydrogenase, EC 1.1.1.49
   NADP + beta-D-Glucose 6-phosphate <=> NADPH + H+ + 6-phospho-D-glucono-1-5-lactone  (cytosol)
   Genes: gva:HMPREF0424_0185

12. 6-Phosphogluconolactonase, EC 3.1.1.31
   6-phospho-D-glucono-1-5-lactone + H2O <=> 6-Phospho-D-gluconate + H+  (cytosol)
   Genes: gva:HMPREF0424_0183

13. Phosphoglucomutase, EC 5.4.2.2, 5.4.2.7
   Ribose 1-phosphate <=> alpha-D-Ribose 5-phosphate  (cytosol)
   Genes: gva:HMPREF0424_0298 or scou:SCORR_v1c07590

Genes: gvh:HMPREF9231_0758, gvh:HMPREF9231_0378, gva:HMPREF0424_1015, gvg:HMPREF0421_20576, gva:HMPREF0424_0902, phau:PH4a_17015, gva:HMPREF0424_0183, gva:HMPREF0424_0180, snu:SPNA45_01674, gva:HMPREF0424_0185, gva:HMPREF0424_0298, scou:SCORR_v1c07590, gvg:HMPREF0421_20790, gva:HMPREF0424_0296